Xenobiotics metabolism in Streptococcus sanguinis SK353
Subsystem of AGORA2 Streptococcus sanguinis SK353, a genome-scale metabolic model of Streptococcus sanguinis SK353, version 2.01. It holds 33 reactions and 30 genes.

1. alcophosphamide:NAD+ oxidoreductase
   Aldophosphamide + H+ + NADH <=> Alcophosphamide + NAD+  (cytosol)
   Genes: HMPREF9388_RS10875 or WP_002898647.1 or HMPREF9388_RS04630 or HMPREF9388_RS02525 or WP_002896393.1 or HMPREF9388_RS06535

2. 2-carboxybenzaldehyde dehydrogenase
   H2O + NAD+ + o-Formylbenzoic acid <=> 2 H+ + NADH + Phthalate  (cytosol)
   Genes: HMPREF9388_RS07705 or WP_002897547.1

3. 2-Hydroxy-6-oxo-6-(2-carboxyphenyl)-hexa-2,4-dienoate hydrolase
   2-Hydroxy-6-oxo-6-(2-carboxyphenyl)-hexa-2,4-dienoate + H2O <=> H+ + 2-Oxopent-4-enoate + Phthalate  (cytosol)
   Genes: HMPREF9388_RS04420

4. 2-Hydroxy-6-oxo-(2-aminophenyl)-hexa-2,4-dienoate benzoylhydrolase
   2-Hydroxy-6-oxo-(2-aminophenyl)-hexa-2,4-dienoate + H2O <=> anthranilate + H+ + 2-Oxopent-4-enoate  (cytosol)
   Genes: HMPREF9388_RS04420

5. 2-Hydroxy-6-oxo-octa-2,4-dienoate acylhydrolase
   2-Hydroxy-6-oxo-octa-2,4-dienoate + H2O <=> H+ + 2-Oxopent-4-enoate + Propionate  (cytosol)
   Genes: HMPREF9388_RS04420

6. cis-3-Chloro-2-propene-1-ol:NAD+ oxidoreductase
   cis-3-Chloro-2-propene-1-ol + NAD+ <=> cis-3-Chloroallyl aldehyde + H+ + NADH  (cytosol)
   Genes: HMPREF9388_RS06535 or WP_002896393.1 or HMPREF9388_RS02525 or HMPREF9388_RS04630 or WP_002898647.1 or HMPREF9388_RS10875

7. Cyromazine hydrolase
   Cyclopropylmelamine + H2O + H+ <=> N-Cyclopropylammeline + Ammonium  (cytosol)
   Genes: DQM63_RS07255 or HMPREF9388_RS09065

8. N-Cyclopropylammeline Hydrolase
   N-Cyclopropylammeline + H2O + H+ <=> N-Cyclopropylammelide + Ammonium  (cytosol)
   Genes: DQM63_RS07255 or HMPREF9388_RS09065

9. N-Cyclopropylammelide Hydrolase
   N-Cyclopropylammelide + H2O + H+ <=> Cyanuric acid + Cyclopropylamine  (cytosol)
   Genes: DQM63_RS07255 or HMPREF9388_RS09065

10. Dichloromethane chloride-lyase (chloride-hydrolysing)
   Dichloromethane + H2O <=> 2 Hydrochloric Acid + formaldehyde  (cytosol)
   Genes: HMPREF9388_RS07785 or WP_032915149.1

11. formaldehyde:NAD+ oxidoreductase (mycothiol-formylating)
   formaldehyde + Mycothiol + NAD+ <=> H+ + NADH + S-Formylmycothiol  (cytosol)
   Genes: HMPREF9388_RS07705 or WP_002897547.1

12. 5,6-dihydro-5-fluorouracil amidohydrolase
   5,6-Dihydro-5-fluorouracil + H2O <=> alpha-Fluoro-beta-ureidopropionic acid + H+  (cytosol)
   Genes: HMPREF9388_RS08445 or HMPREF9388_RS08985 or HMPREF9388_RS05635 or HMPREF9388_RS08450 or HMPREF9388_RS08460

13. 5-deoxy-5-fluorocytidine aminohydrolase
   5-Deoxy-5-fluorocytidine + H2O + H+ <=> 5-Deoxy-5-fluorouridine + Ammonium  (cytosol)
   Genes: HMPREF9388_RS05405

14. 5-fluorouridine monophosphate:diphosphate phospho-alpha-D-ribosyl-transferase
   5-Fluorouracil + H+ + 5-Phospho-alpha-D-ribose 1-diphosphate <=> 5-Fluorouridine monophosphate + Diphosphate  (cytosol)
   Genes: HMPREF9388_RS02335 or WP_002894330.1

15. Trichloroethanol:NAD+ Oxidoreductase, EC 1.1.1.1
   Chloral Hydrate + H+ + NADH => Trichloroethanol + H2O + NAD+  (cytosol)
   Genes: WP_002898647.1 or HMPREF9388_RS04630 or HMPREF9388_RS10875 or HMPREF9388_RS06535 or WP_002896393.1 or HMPREF9388_RS02525

16. 4-Hydroxymethylsalicylaldehyde: NAD+ Oxidoreductase
   2-Hydroxy-4-hydroxymethyl-benzaldehyde + H2O + NAD+ <=> 4-Hydroxymethylsalicylate + 2 H+ + NADH  (cytosol)
   Genes: HMPREF9388_RS07705 or WP_002897547.1

17. 1-Hydroxy-2-naphthaldehyde: NAD+ Oxidoreductase
   1-Hydroxy-2-naphthaldehyde + H2O + NAD+ <=> 1-Hydroxy-2-naphthoate + 2 H+ + NADH  (cytosol)
   Genes: WP_002897547.1 or HMPREF9388_RS07705

18. 4-hydroxy-5-phenyltetrahydro-1,3-oxazin-2-one:NAD+ oxidoreductase
   4-Hydroxy-5-phenyltetrahydro-1,3-oxazin-2-one + NAD+ <=> 5-Phenyl-1,3-oxazinane-2,4-dione + H+ + NADH  (cytosol)
   Genes: HMPREF9388_RS04630 or WP_002898647.1 or HMPREF9388_RS10875 or HMPREF9388_RS06535 or HMPREF9388_RS02525 or WP_002896393.1

19. 4-Isopropenyl-2-oxy-cyclohexanecarboxyl-CoA Hydrolase
   4-Isopropenyl-2-ketocyclohexane-1-carboxyl-CoA + H2O <=> 3-Isopropenylpimelyl-CoA + H+  (cytosol)
   Genes: HMPREF9388_RS04420

20. ATP:kanamycin 3-O-phosphotransferase
   ATP + Kanamycin A <=> ADP + Kanamycin 3-phosphate  (cytosol)
   Genes: HMPREF9388_RS10490

21. ATP:5-methyldeoxycytidine-5-phosphate phosphotransferase
   ATP + Deoxy-5-methylcytidylate <=> 5-Methyldeoxycytidine diphosphate + ADP  (cytosol)
   Genes: WP_002897150.1

22. 3-Methylsalicylaldehyde: NAD+ Oxidoreductase
   H2O + 2-Hydroxy-3-methylbenzaldehyde + NAD+ <=> 3-Methylsalicylate + 2 H+ + NADH  (cytosol)
   Genes: HMPREF9388_RS07705 or WP_002897547.1

23. 1-Naphthaldehyde: NAD+ Oxidoreductase
   1-Naphthaldehyde + H2O + NAD+ <=> alpha-Naphthoic acid + 2 H+ + NADH  (cytosol)
   Genes: WP_002897547.1 or HMPREF9388_RS07705

24. 2-Naphthaldehyde: NAD+ Oxidoreductase
   2-Naphthaldehyde + H2O + NAD+ <=> beta-Naphthoic acid + 2 H+ + NADH  (cytosol)
   Genes: WP_002897547.1 or HMPREF9388_RS07705

25. 6-oxocyclohex-1-ene-1-carbonyl-CoA hydrolase (decyclizing)
   6-Ketoxycyclohex-1-ene-1-carboxyl-CoA + 2 H2O <=> 3-Hydroxypimelyl-CoA + H+  (cytosol)
   Genes: HMPREF9388_RS04420

26. 6-Oxo-2-hydroxy-7-(4-chlorophenyl)-3,8,8-trichloroocta-2E,4E,7E-trienoate hydrolase
   6-Oxo-2-hydroxy-7-(4-chlorophenyl)-3,8,8-trichloroocta-2E,4E,7E- trienoate + H2O <=> 2-(4-Chlorophenyl)-3,3-dichloropropenoate + H+ + 2-Hydroxy-3-chloropenta-2,4-dienoate  (cytosol)
   Genes: HMPREF9388_RS04420

27. Penicillin hydrolase
   H2O + Penicillin <=> H+ + Penicilloic acid  (cytosol)
   Genes: HMPREF9388_RS08445 or HMPREF9388_RS08460 or HMPREF9388_RS05635 or HMPREF9388_RS08450 or HMPREF9388_RS08985

28. Penicillin G Hydrolase
   H2O + Penicillin G => Benzylpenicilloic acid + H+  (cytosol)
   Genes: HMPREF9388_RS05635 or HMPREF9388_RS08450 or HMPREF9388_RS08985 or HMPREF9388_RS08460 or HMPREF9388_RS08445

29. 2-phenyl-1,3-propanediol monocarbamate:NAD+ oxidoreductase
   2-Phenyl-1,3-propanediol monocarbamate + NAD+ <=> 3-Carbamoyl-2-phenylpropionaldehyde + H+ + NADH  (cytosol)
   Genes: HMPREF9388_RS10875 or HMPREF9388_RS04630 or WP_002898647.1 or WP_002896393.1 or HMPREF9388_RS02525 or HMPREF9388_RS06535

30. Styrene-oxide isomerase
   Styrene oxide <=> phenylacetaldehyde  (cytosol)
   Genes: WP_002898266.1 or WP_002898267.1

31. trans-3-Chloro-2-propene-1-ol:NAD+ oxidoreductase
   NAD+ + trans-3-Chloro-2-propene-1-ol <=> H+ + NADH + trans-3-Chloroallyl aldehyde  (cytosol)
   Genes: HMPREF9388_RS06535 or WP_002896393.1 or HMPREF9388_RS02525 or WP_002898647.1 or HMPREF9388_RS04630 or HMPREF9388_RS10875

32. 6-thioinosine 5-monophosphate:NAD+ oxidoreductase
   6-Thioinosine 5-monophosphate + H2O + NAD+ <=> 6-Thioxanthine 5-monophosphate + H+ + NADH  (cytosol)
   Genes: WP_011837725.1

33. ATP:viomycin O-phosphotransferase
   ATP + Viomycin <=> ADP + H+ + O-Phosphoviomycin  (cytosol)
   Genes: HMPREF9388_RS09595 or DQM63_RS07190 or WP_002897927.1 or DQM63_RS01570

Genes: HMPREF9388_RS10875, WP_002898647.1, HMPREF9388_RS04630, HMPREF9388_RS02525, WP_002896393.1, HMPREF9388_RS06535, HMPREF9388_RS07705, WP_002897547.1, DQM63_RS07255, HMPREF9388_RS09065, HMPREF9388_RS07785, WP_032915149.1, HMPREF9388_RS08445, HMPREF9388_RS08985, HMPREF9388_RS05635, HMPREF9388_RS08450, HMPREF9388_RS08460, HMPREF9388_RS05405, HMPREF9388_RS02335, WP_002894330.1, HMPREF9388_RS04420, HMPREF9388_RS10490, WP_002897150.1, WP_002898266.1, WP_002898267.1, WP_011837725.1, HMPREF9388_RS09595, DQM63_RS07190, WP_002897927.1, DQM63_RS01570